Exchange and demand reactions in an organism or community that the file does not name
Subsystem of iCC908 (Fxe/biomodels), a genome-scale metabolic model of an organism or community that the file does not name. It holds 137 reactions.

Boundary reactions, extracellular space, both ways: (S)-Lactate; (S)-Malate; 2-Aminoethylphosphonate; 2-Oxoglutarate; 4-Aminobutanoate; Acetoacetate; Adenosine; alpha,alpha-Trehalose; Betaine; Biotin; Cadmium; Calcium; Cellobiose; Chitobiose; Chloride; Choline; Citrate; CO2; Cob(III)alamin; Cobalt_ion; Copper; Cytidine; Cytosine; D-Alanine; D-Fructose; D-Galactarate; D-Galactonate; D-Gal; D-Glucarate; (2R,3S,4R,5R)-2,3,4,5,6-pentahydroxyhexanal; D-Mannose; D-Methionine; D-Ribose; D-Serine; D-Sorbitol; (+)-xylose; Deoxyadenosine; Deoxycytidine; Deoxyguanosine; Deoxyinosine; Deoxyribose; Deoxyuridine; Ethanolamine; Fe(III)dicitrate; Fe2PLUS; Fe3PLUS; Ferrichrome; Folate; Formate; Fumarate; Glycerol; Glycine; Biomass; HPLUS; H2O; Hypoxanthine; Inosine; L-Alanine; L-Arabinose; L-Arginine; L-Aspartate; L-Cysteine; L-Glutamate; L-Glutamine; L-Histidine; L-Idonate; L-Isoleucine; L-Leucine; L-Lysine; L-Methionine; L-Ornithine; L-Phenylalanine; L-Proline; L-Serine; L-Threonine; L-Tryptophan; L-Tyrosine; L-Valine; Lactose; Lumichrome; Magnesium; Maltohexaose; Maltose; Maltotriose; Manganese; Mannitol; Melibiose; Molybdate; myo-Inositol; N-Acetyl-D-glucosamine; NH3; Nickel; Nicotinate; Nitrate; Nitrite; Octadecanoic_acid; Orthophosphate; Oxygen; Pantothenate; Potassium; Pyrophosphate; Raffinose; Riboflavin; Salicin; sn-Glycerol_3-phosphate; Sodium; Stachyose; Succinate; Sucrose; Sulfate; Thiamin; Thymidine; Uracil; Urea; Uridine; Xanthine; Zinc; L-Asparagine; 4-Aminobenzoate; Adenine; Guanine; Salinosporamide_A; Salinosporamide_B; 5-Chloro-5-deoxyadenosine; 5-Chloro-5-deoxyribose; 5-Chloro-5-deoxy-D-ribonolactone; 5-Chlororibonate; Butanoate; SporolideA; SporolideB; Acetate; Sulfite; Ascorbate; Glycerol_2-phosphate.

Boundary reactions, cytosol, both ways: KS; Peptidyl-carrier_protein; SpoT2-SH.